Biosynthesis of various other secondary metabolites - Serratia plymuthica 4Rx13
KEGG pathway srl00997
Organism: Serratia plymuthica 4Rx13 (Prokaryotes > Bacteria > Enterobacteria > Serratia)
The steps and any description are KEGG's general ones. This genome's genes are matched to them by orthology.
Class: Metabolism > Biosynthesis of other secondary metabolites

Paerucumarin biosynthesis, tyrosine => paerucumarin (module M01068, partly present):
1) L-Tyrosine => (2S)-3-(4-Hydroxyphenyl)-2-isocyanopropanoate. L-Tyrosine + D-Ribulose 5-phosphate <=> (2S)-3-(4-Hydroxyphenyl)-2-isocyanopropanoate + Hydroxyacetone + Formaldehyde + Orthophosphate + H2O (R12150, EC 4.1.99.24). Catalysed by L-tyrosine isonitrile synthase: pvcA (SOD_c05750).
2) (2S)-3-(4-Hydroxyphenyl)-2-isocyanopropanoate => (2E)-3-(4-Hydroxyphenyl)-2-isocyanoprop-2-enoate. (2S)-3-(4-Hydroxyphenyl)-2-isocyanopropanoate + 2-Oxoglutarate + Oxygen <=> (2E)-3-(4-Hydroxyphenyl)-2-isocyanoprop-2-enoate + Succinate + CO2 + H2O (R12081, EC 1.14.20.9). Catalysed by L-tyrosine isonitrile desaturase/decarboxylase: SOD_c05760.
3) (2E)-3-(4-Hydroxyphenyl)-2-isocyanoprop-2-enoate => Paerucumarin. Reaction R12884. No gene is listed for this step.

Further reactions:
  L-Lysine => N6-Hydroxy-L-lysine. L-Lysine + Oxygen + NADPH + H+ <=> N6-Hydroxy-L-lysine + NADP+ + H2O (R00448, EC 1.14.13.59). Catalysed by lysine N6-hydroxylase: iucD1 (SOD_c07750), iucD2 (SOD_c23600), iucD (SOD_c47380).
  N6-Hydroxy-L-lysine => N6-Acetyl-N6-hydroxy-L-lysine. Acetyl-CoA + N6-Hydroxy-L-lysine <=> CoA + N6-Acetyl-N6-hydroxy-L-lysine (R03168, EC 2.3.1.102). Catalysed by acetyl CoA:N6-hydroxylysine acetyl transferase: iucB (SOD_c07770).
  N6-Acetyl-N6-hydroxy-L-lysine => N2-Citryl-N6-acetyl-N6-hydroxy-L-lysine. Citrate + N6-Acetyl-N6-hydroxy-L-lysine + ATP <=> N2-Citryl-N6-acetyl-N6-hydroxy-L-lysine + AMP + Diphosphate (R10090, EC 6.3.2.38). Catalysed by N2-citryl-N6-acetyl-N6-hydroxylysine synthase: iucA (SOD_c07780).
  N2-Citryl-N6-acetyl-N6-hydroxy-L-lysine => Aerobactin. N2-Citryl-N6-acetyl-N6-hydroxy-L-lysine + N6-Acetyl-N6-hydroxy-L-lysine + ATP <=> Aerobactin + AMP + Diphosphate (R10091, EC 6.3.2.39). Catalysed by aerobactin synthase: iucC (SOD_c07760).
